ecModel_batch (SysBioChalmers/EnzymeConstrained_humanModels): Beta oxidation of even-chain fatty acids (peroxisomal)
Organism: Homo sapiens
61 reactions and 8 genes.

- 12,15,18,21-tetracosatetraenoyl-CoA + 11 CoA + 11 H2O + 11 NAD+ + 7 O2 → 12 acetyl-CoA + 11 H+ + 7 H2O2 + 11 NADH in the peroxisome. HMR 3053, no gene assigned.
- hexacosanoyl-CoA + O2 → pmet_HMR_3057 in the peroxisome. (arm), encoded by ACOX3 or ACOX1.
- 12.8601 prot_O15254 [extracellular] + pmet_HMR_3057 [peroxisome] → (2E)-hexacosenoyl-CoA [peroxisome] + H2O2 [peroxisome]. (No1), encoded by ACOX3.
- (2E)-hexacosenoyl-CoA [peroxisome] + H2O [peroxisome] + 1.5288e-07 prot_P40939 [extracellular] + 1.5288e-07 prot_Q08426 [extracellular] + 1.5288e-07 prot_O75521 [extracellular] + 1.5288e-07 prot_P42126 [extracellular] → 3-hydroxyhexacosanoyl-CoA [peroxisome]. (No1), encoded by HADHA and EHHADH and ECI1 and ECI2.
- 3-hydroxyhexacosanoyl-CoA [peroxisome] + NAD+ [peroxisome] + 1.5288e-07 prot_Q08426 [extracellular] + 1.5288e-07 prot_P09110 [extracellular] + 1.5288e-07 prot_P51659 [extracellular] → 3-oxohexacosanoyl-CoA [peroxisome] + H+ [peroxisome] + NADH [peroxisome]. (No1), encoded by ACAA1 and EHHADH and HSD17B4.
- 12.8601 prot_Q15067 [extracellular] + pmet_HMR_3057 [peroxisome] → (2E)-hexacosenoyl-CoA [peroxisome] + H2O2 [peroxisome]. (No2), encoded by ACOX1.
- O2 + tetracosanoyl-CoA → pmet_HMR_3062 in the peroxisome. (arm), encoded by ACOX3 or ACOX1.
- 12.8601 prot_O15254 [extracellular] + pmet_HMR_3062 [peroxisome] → (2E)-tetracosenoyl-CoA [peroxisome] + H2O2 [peroxisome]. (No1), encoded by ACOX3.
- (2E)-tetracosenoyl-CoA [peroxisome] + H2O [peroxisome] + 1.5288e-07 prot_P40939 [extracellular] + 1.5288e-07 prot_Q08426 [extracellular] + 1.5288e-07 prot_O75521 [extracellular] + 1.5288e-07 prot_P42126 [extracellular] → 3-hydroxytetracosanoyl-CoA [peroxisome]. (No1), encoded by HADHA and EHHADH and ECI1 and ECI2.
- 3-hydroxytetracosanoyl-CoA [peroxisome] + NAD+ [peroxisome] + 1.5288e-07 prot_Q08426 [extracellular] + 1.5288e-07 prot_P09110 [extracellular] + 1.5288e-07 prot_P51659 [extracellular] → 3-oxotetracosanoyl-CoA [peroxisome] + H+ [peroxisome] + NADH [peroxisome]. (No1), encoded by ACAA1 and EHHADH and HSD17B4.
- 12.8601 prot_Q15067 [extracellular] + pmet_HMR_3062 [peroxisome] → (2E)-tetracosenoyl-CoA [peroxisome] + H2O2 [peroxisome]. (No2), encoded by ACOX1.
- docosanoyl-CoA + O2 → pmet_HMR_3066 in the peroxisome. (arm), encoded by ACOX3 or ACOX1.
- 12.8601 prot_O15254 [extracellular] + pmet_HMR_3066 [peroxisome] → (2E)-docosenoyl-CoA [peroxisome] + H2O2 [peroxisome]. (No1), encoded by ACOX3.
- (2E)-docosenoyl-CoA [peroxisome] + H2O [peroxisome] + 1.5288e-07 prot_P40939 [extracellular] + 1.5288e-07 prot_Q08426 [extracellular] + 1.5288e-07 prot_O75521 [extracellular] + 1.5288e-07 prot_P42126 [extracellular] → 3-hydroxydocosanoyl-CoA [peroxisome]. (No1), encoded by HADHA and EHHADH and ECI1 and ECI2.
- 3-hydroxydocosanoyl-CoA [peroxisome] + NAD+ [peroxisome] + 1.5288e-07 prot_Q08426 [extracellular] + 1.5288e-07 prot_P09110 [extracellular] + 1.5288e-07 prot_P51659 [extracellular] → 3-oxodocosanoyl-CoA [peroxisome] + H+ [peroxisome] + NADH [peroxisome]. (No1), encoded by ACAA1 and EHHADH and HSD17B4.
- 12.8601 prot_Q15067 [extracellular] + pmet_HMR_3066 [peroxisome] → (2E)-docosenoyl-CoA [peroxisome] + H2O2 [peroxisome]. (No2), encoded by ACOX1.
- eicosanoyl-CoA + O2 → pmet_HMR_3070 in the peroxisome. (arm), encoded by ACOX3 or ACOX1.
- 12.8601 prot_O15254 [extracellular] + pmet_HMR_3070 [peroxisome] → (2E)-eicosenoyl-CoA [peroxisome] + H2O2 [peroxisome]. (No1), encoded by ACOX3.
- (2E)-eicosenoyl-CoA [peroxisome] + H2O [peroxisome] + 1.5288e-07 prot_P40939 [extracellular] + 1.5288e-07 prot_Q08426 [extracellular] + 1.5288e-07 prot_O75521 [extracellular] + 1.5288e-07 prot_P42126 [extracellular] → 3-hydroxyeicosanoyl-CoA [peroxisome]. (No1), encoded by HADHA and EHHADH and ECI1 and ECI2.
- 3-hydroxyeicosanoyl-CoA [peroxisome] + NAD+ [peroxisome] + 1.5288e-07 prot_Q08426 [extracellular] + 1.5288e-07 prot_P09110 [extracellular] + 1.5288e-07 prot_P51659 [extracellular] → 3-oxoeicosanoyl-CoA [peroxisome] + H+ [peroxisome] + NADH [peroxisome]. (No1), encoded by ACAA1 and EHHADH and HSD17B4.
- 12.8601 prot_Q15067 [extracellular] + pmet_HMR_3070 [peroxisome] → (2E)-eicosenoyl-CoA [peroxisome] + H2O2 [peroxisome]. (No2), encoded by ACOX1.
- O2 + stearoyl-CoA → pmet_HMR_3074 in the peroxisome. (arm), encoded by ACOX3 or ACOX1.
- 12.8601 prot_O15254 [extracellular] + pmet_HMR_3074 [peroxisome] → (2E)-octadecenoyl-CoA [peroxisome] + H2O2 [peroxisome]. (No1), encoded by ACOX3.
- (2E)-octadecenoyl-CoA [peroxisome] + H2O [peroxisome] + 1.5288e-07 prot_P40939 [extracellular] + 1.5288e-07 prot_Q08426 [extracellular] + 1.5288e-07 prot_O75521 [extracellular] + 1.5288e-07 prot_P42126 [extracellular] → 3-hydroxyoctadecanoyl-CoA [peroxisome]. (No1), encoded by HADHA and EHHADH and ECI1 and ECI2.
- 3-hydroxyoctadecanoyl-CoA [peroxisome] + NAD+ [peroxisome] + 1.5288e-07 prot_Q08426 [extracellular] + 1.5288e-07 prot_P09110 [extracellular] + 1.5288e-07 prot_P51659 [extracellular] → 3-oxooctadecanoyl-CoA [peroxisome] + H+ [peroxisome] + NADH [peroxisome]. (No1), encoded by ACAA1 and EHHADH and HSD17B4.
- 12.8601 prot_Q15067 [extracellular] + pmet_HMR_3074 [peroxisome] → (2E)-octadecenoyl-CoA [peroxisome] + H2O2 [peroxisome]. (No2), encoded by ACOX1.
- O2 + palmitoyl-CoA → pmet_HMR_3078 in the peroxisome. (arm), encoded by ACOX3 or ACOX1.
- 3.5613e-06 prot_O15254 [extracellular] + pmet_HMR_3078 [peroxisome] → (2E)-hexadecenoyl-CoA [peroxisome] + H2O2 [peroxisome]. (No1), encoded by ACOX3.
- (2E)-hexadecenoyl-CoA [peroxisome] + H2O [peroxisome] + 1.5288e-07 prot_P40939 [extracellular] + 1.5288e-07 prot_Q08426 [extracellular] + 1.5288e-07 prot_O75521 [extracellular] + 1.5288e-07 prot_P42126 [extracellular] → (S)-3-hydroxyhexadecanoyl-CoA [peroxisome]. (No1), encoded by HADHA and EHHADH and ECI1 and ECI2.
- (S)-3-hydroxyhexadecanoyl-CoA [peroxisome] + NAD+ [peroxisome] + 1.5288e-07 prot_Q08426 [extracellular] + 1.5288e-07 prot_P09110 [extracellular] + 1.5288e-07 prot_P51659 [extracellular] → 3-oxopalmitoyl-CoA [peroxisome] + H+ [peroxisome] + NADH [peroxisome]. (No1), encoded by ACAA1 and EHHADH and HSD17B4.
- 3.5613e-06 prot_Q15067 [extracellular] + pmet_HMR_3078 [peroxisome] → (2E)-hexadecenoyl-CoA [peroxisome] + H2O2 [peroxisome]. (No2), encoded by ACOX1.
- myristoyl-CoA + O2 → pmet_HMR_3082 in the peroxisome. (arm), encoded by ACOX3 or ACOX1.
- 12.8601 prot_O15254 [extracellular] + pmet_HMR_3082 [peroxisome] → (2E)-tetradecenoyl-CoA [peroxisome] + H2O2 [peroxisome]. (No1), encoded by ACOX3.
- (2E)-tetradecenoyl-CoA [peroxisome] + H2O [peroxisome] + 1.5288e-07 prot_P40939 [extracellular] + 1.5288e-07 prot_Q08426 [extracellular] + 1.5288e-07 prot_O75521 [extracellular] + 1.5288e-07 prot_P42126 [extracellular] → (S)-3-hydroxytetradecanoyl-CoA [peroxisome]. (No1), encoded by HADHA and EHHADH and ECI1 and ECI2.
- (S)-3-hydroxytetradecanoyl-CoA [peroxisome] + NAD+ [peroxisome] + 1.5288e-07 prot_Q08426 [extracellular] + 1.5288e-07 prot_P09110 [extracellular] + 1.5288e-07 prot_P51659 [extracellular] → 3-oxotetradecanoyl-CoA [peroxisome] + H+ [peroxisome] + NADH [peroxisome]. (No1), encoded by ACAA1 and EHHADH and HSD17B4.
- 12.8601 prot_Q15067 [extracellular] + pmet_HMR_3082 [peroxisome] → (2E)-tetradecenoyl-CoA [peroxisome] + H2O2 [peroxisome]. (No2), encoded by ACOX1.
- lauroyl-CoA + O2 → pmet_HMR_3086 in the peroxisome. (arm), encoded by ACOX3 or ACOX1.
- 12.8601 prot_O15254 [extracellular] + pmet_HMR_3086 [peroxisome] → (2E)-dodecenoyl-CoA [peroxisome] + H2O2 [peroxisome]. (No1), encoded by ACOX3.
- (2E)-dodecenoyl-CoA [peroxisome] + H2O [peroxisome] + 1.5288e-07 prot_P40939 [extracellular] + 1.5288e-07 prot_Q08426 [extracellular] + 1.5288e-07 prot_O75521 [extracellular] + 1.5288e-07 prot_P42126 [extracellular] → (S)-3-hydroxydodecanoyl-CoA [peroxisome]. (No1), encoded by HADHA and EHHADH and ECI1 and ECI2.
- (S)-3-hydroxydodecanoyl-CoA [peroxisome] + NAD+ [peroxisome] + 1.5288e-07 prot_Q08426 [extracellular] + 1.5288e-07 prot_P09110 [extracellular] + 1.5288e-07 prot_P51659 [extracellular] → 3-oxododecanoyl-CoA [peroxisome] + H+ [peroxisome] + NADH [peroxisome]. (No1), encoded by ACAA1 and EHHADH and HSD17B4.
- 12.8601 prot_Q15067 [extracellular] + pmet_HMR_3086 [peroxisome] → (2E)-dodecenoyl-CoA [peroxisome] + H2O2 [peroxisome]. (No2), encoded by ACOX1.
- decanoyl-CoA + O2 → pmet_HMR_3090 in the peroxisome. (arm), encoded by ACOX3 or ACOX1.
- 0.00018155 prot_O15254 [extracellular] + pmet_HMR_3090 [peroxisome] → (2E)-decenoyl-CoA [peroxisome] + H2O2 [peroxisome]. (No1), encoded by ACOX3.
- (2E)-decenoyl-CoA [peroxisome] + H2O [peroxisome] + 1.5288e-07 prot_P40939 [extracellular] + 1.5288e-07 prot_Q08426 [extracellular] + 1.5288e-07 prot_O75521 [extracellular] + 1.5288e-07 prot_P42126 [extracellular] → (S)-hydroxydecanoyl-CoA [peroxisome]. (No1), encoded by HADHA and EHHADH and ECI1 and ECI2.
- (S)-hydroxydecanoyl-CoA [peroxisome] + NAD+ [peroxisome] + 1.5288e-07 prot_Q08426 [extracellular] + 1.5288e-07 prot_P09110 [extracellular] + 1.5288e-07 prot_P51659 [extracellular] → 3-oxodecanoyl-CoA [peroxisome] + H+ [peroxisome] + NADH [peroxisome]. (No1), encoded by ACAA1 and EHHADH and HSD17B4.
- 0.00018155 prot_Q15067 [extracellular] + pmet_HMR_3090 [peroxisome] → (2E)-decenoyl-CoA [peroxisome] + H2O2 [peroxisome]. (No2), encoded by ACOX1.
- O2 + octanoyl-CoA → pmet_HMR_3094 in the peroxisome. (arm), encoded by ACOX3 or ACOX1.
- 8.0051e-05 prot_O15254 [extracellular] + pmet_HMR_3094 [peroxisome] → (2E)-octenoyl-CoA [peroxisome] + H2O2 [peroxisome]. (No1), encoded by ACOX3.
- (2E)-octenoyl-CoA [peroxisome] + H2O [peroxisome] + 1.5288e-07 prot_P40939 [extracellular] + 1.5288e-07 prot_Q08426 [extracellular] + 1.5288e-07 prot_O75521 [extracellular] + 1.5288e-07 prot_P42126 [extracellular] → (S)-hydroxyoctanoyl-CoA [peroxisome]. (No1), encoded by HADHA and EHHADH and ECI1 and ECI2.
- (S)-hydroxyoctanoyl-CoA [peroxisome] + NAD+ [peroxisome] + 1.5288e-07 prot_Q08426 [extracellular] + 1.5288e-07 prot_P09110 [extracellular] + 1.5288e-07 prot_P51659 [extracellular] → 3-oxooctanoyl-CoA [peroxisome] + H+ [peroxisome] + NADH [peroxisome]. (No1), encoded by ACAA1 and EHHADH and HSD17B4.
- 8.0051e-05 prot_Q15067 [extracellular] + pmet_HMR_3094 [peroxisome] → (2E)-octenoyl-CoA [peroxisome] + H2O2 [peroxisome]. (No2), encoded by ACOX1.
- hexanoyl-CoA + O2 → pmet_HMR_3098 in the peroxisome. (arm), encoded by ACOX3 or ACOX1.
- 0.0031211 prot_O15254 [extracellular] + pmet_HMR_3098 [peroxisome] → (2E)-hexenoyl-CoA [peroxisome] + H2O2 [peroxisome]. (No1), encoded by ACOX3.
- (2E)-hexenoyl-CoA [peroxisome] + H2O [peroxisome] + 1.5288e-07 prot_P40939 [extracellular] + 1.5288e-07 prot_Q08426 [extracellular] + 1.5288e-07 prot_O75521 [extracellular] + 1.5288e-07 prot_P42126 [extracellular] → (S)-hydroxyhexanoyl-CoA [peroxisome]. (No1), encoded by HADHA and EHHADH and ECI1 and ECI2.
- (S)-hydroxyhexanoyl-CoA [peroxisome] + NAD+ [peroxisome] + 1.5288e-07 prot_Q08426 [extracellular] + 1.5288e-07 prot_P09110 [extracellular] + 1.5288e-07 prot_P51659 [extracellular] → 3-oxohexanoyl-CoA [peroxisome] + H+ [peroxisome] + NADH [peroxisome]. (No1), encoded by ACAA1 and EHHADH and HSD17B4.
- 0.0031211 prot_Q15067 [extracellular] + pmet_HMR_3098 [peroxisome] → (2E)-hexenoyl-CoA [peroxisome] + H2O2 [peroxisome]. (No2), encoded by ACOX1.
- butyryl-CoA + O2 → pmet_HMR_3102 in the peroxisome. (arm), encoded by ACOX3 or ACOX1.
- 0.0012346 prot_O15254 [extracellular] + pmet_HMR_3102 [peroxisome] → crotonyl-CoA [peroxisome] + H2O2 [peroxisome]. (No1), encoded by ACOX3.
- crotonyl-CoA [peroxisome] + H2O [peroxisome] + 4.9017e-08 prot_P40939 [extracellular] + 4.9017e-08 prot_Q08426 [extracellular] + 4.9017e-08 prot_O75521 [extracellular] + 4.9017e-08 prot_P42126 [extracellular] → (S)-3-hydroxybutyryl-CoA [peroxisome]. (No1), encoded by HADHA and EHHADH and ECI1 and ECI2.
- (S)-3-hydroxybutyryl-CoA [peroxisome] + NAD+ [peroxisome] + 1.5288e-07 prot_Q08426 [extracellular] + 1.5288e-07 prot_P09110 [extracellular] + 1.5288e-07 prot_P51659 [extracellular] → acetoacetyl-CoA [peroxisome] + H+ [peroxisome] + NADH [peroxisome]. (No1), encoded by ACAA1 and EHHADH and HSD17B4.
- 0.0012346 prot_Q15067 [extracellular] + pmet_HMR_3102 [peroxisome] → crotonyl-CoA [peroxisome] + H2O2 [peroxisome]. (No2), encoded by ACOX1.